One subsystem of Pseudomonas putida KT2440 (brsynth/rptools), a genome-scale metabolic model of Pseudomonas putida KT2440: 5 reactions and 5 genes.

- H2O + L-glutamine -> NH4(+) + L-glutamate in the cytoplasm. R1D91677F (EC 1.4.1.13, 1.4.7.1, 3.5.1.2, 3.5.1.38, 4.3.3.6, 6.3.4.2, 6.3.5.2, 6.3.5.4, 6.3.5.5), encoded by ASPQ_PSEPK.
- ATP + L-glutamate -> L-gamma-glutamyl phosphate(2-) + ADP in the cytoplasm. RBA1EB653 (EC 2.7.2.11), encoded by PROB_PSEPK.
- H(+) + L-gamma-glutamyl phosphate(2-) + NADPH -> L-glutamate 5-semialdehyde + NADP(+) + phosphate in the cytoplasm. R83963088 (EC 1.2.1.41), encoded by PROA_PSEPK.
- H(+) + 1-pyrroline-5-carboxylate + H2O <-> L-glutamate 5-semialdehyde in the cytoplasm. RF471B1E2, no gene assigned.
- carbamoyl phosphate + L-ornithine <-> H(+) + L-citrulline + phosphate in the cytoplasm. R70ADAFAA (EC 2.1.3.3), encoded by OTCC_PSEPK or OTC_PSEPK.

Genes: ASPQ_PSEPK, OTCC_PSEPK, OTC_PSEPK, PROA_PSEPK, PROB_PSEPK

Subsystem: metacyc:L-citrulline biosynthesis